Two-component system - Staphylococcus aureus subsp. aureus SA268 (CA-MRSA)
KEGG pathway saug02020
Organism: Staphylococcus aureus subsp. aureus SA268 (CA-MRSA) (Prokaryotes > Bacteria > Bacilli > Staphylococcus)
Projected from a reference pathway through KEGG orthologs, so not all of it need apply to this organism.
Class: Environmental Information Processing > Signal transduction

Two-component signal transduction systems enable bacteria to sense, respond, and adapt to changes in their environment or in their intracellular state. Each two-component system consists of a sensor protein-histidine kinase (HK) and a response regulator (RR). In the prototypical two-component pathway, the sensor HK phosphorylates its own conserved His residue in response to a signal(s) in the environment. Subsequently, the phosphoryl group of HK is transferred onto a specific Asp residue on the RR. The activated RR can then effect changes in cellular physiology, often by regulating gene expression. Two-component pathways thus often enable cells to sense and respond to stimuli by inducing changes in transcription.

## Interactions and regulation (reference wiring, genes placed by orthology)
Orthophosphate is linked to phoR (relation type not given).
phoR activates phoP by phosphorylation.
phoP induces expression of phoB.
Potassium cation activates kdpD.
kdpD activates kdpE by phosphorylation.
kdpE induces expression of kdpA, kdpB and kdpC.
vraS activates vraR by phosphorylation.
Oxygen is linked to srrB (relation type not given).
srrB activates srrA by phosphorylation.
srrA induces expression of ctaA.
walK activates walR by phosphorylation.
Oxygen is linked to nreB (relation type not given).
nreB activates nreC by phosphorylation.
nreC induces expression of narT, nreA, nreB, nreC, narG, narH, narJ and narI.
Bacitracin is linked to the complex of SA268_2559 [braE] + SA268_2560 [braD] (relation type not given).
saeS activates saeR by phosphorylation.
Colistin sulfate/Polymyxin B is linked to the complex of vraF + vraG (relation type not given).
arlS activates arlR by phosphorylation.
lytS activates lytR by phosphorylation.
lytR induces expression of lrgA and lrgB.
agrD is linked to agrC via AIP-1/AIP-2/AIP-3.
agrC activates agrA by phosphorylation.
D-Glucose 6-phosphate is linked to the complex of SA268_0194 [hptA] + SA268_0193 [hptS] (relation type not given).
SA268_0193 [hptS] activates SA268_0192 [hptR] by phosphorylation.
SA268_0192 [hptR] induces expression of uhpT.
SA268_2559 [braE] activates SA268_2561 [braS].
SA268_2561 [braS] activates SA268_2562 [braR] by phosphorylation.
SA268_2562 [braR] induces expression of SA268_2560 [braD], SA268_2559 [braE], vraD and vraE.
vraG activates graS.
graS activates graR by phosphorylation.
graR induces expression of mprF, vraF, vraG, dltA, dltB, dltC and dltD.

## Genes
phoR (SA268_1640): alkaline phosphatase synthesis sensor protein PhoR [K07636; EC 2.7.13.3]
phoP (SA268_1641): alkaline phosphatase synthesis transcriptional regulatory protein PhoP [K07658]
phoB (SA268_2564): alkaline phosphatase III precursor [K01077; EC 3.1.3.1]
SA268_1285: phosphate-binding lipoprotein [K02040]
htrA1 (SA268_1677): putative protease [K04771; EC 3.4.21.107]
kdpD (SA268_1991): sensor kinase protein [K07646; EC 2.7.13.3]
kdpE (SA268_1992): response regulator protein [K07667]
kdpA (SA268_1990): putative potassium-transporting ATPase a chain [K01546]
kdpB (SA268_1989): putative potassium-transporting ATPase B chain [K01547; EC 7.2.2.6]
kdpC (SA268_1988): putative potassium-transporting ATPase C chain [K01548]
srrB (SA268_1449): sensor kinase SrrB [K07651; EC 2.7.13.3]
srrA (SA268_1450): transcriptional regulatory protein SrrA [K07775]
ctaA (SA268_1003): putative heme A synthase [K02259; EC 1.17.99.9]
walK (SA268_0020): transcriptional regulatory protein WalK [K07652; EC 2.7.13.3]
walR (SA268_0019): transcriptional regulatory protein WalR [K07668]
dnaA (SA268_0001): chromosomal replication initiator protein DnaA [K02313]
saeS (SA268_0657): histidine kinase protein SaeS [K10681; EC 2.7.13.3]
saeR (SA268_0658): response regulator SaeR [K10682]
vraD (SA268_2640): ABC transporter ATP-binding protein [K11631]
vraE (SA268_2641): ABC transporter permease protein [K11632]
SA268_2559: putative membrane protein [K19084]
SA268_2560: ABC transporter ATP-binding protein [K19083]
SA268_2561: sensor kinase protein [K19081; EC 2.7.13.3]
SA268_2562: response regulator protein [K19082]
vraG (SA268_0615): putative ABC transporter permease [K19080]
vraF (SA268_0614): putative ABC transporter protein [K19079]
graS (SA268_0613): sensor histidine kinase GraS [K19077; EC 2.7.13.3]
graR (SA268_0612): response regulator protein GraR [K19078]
dltA (SA268_0814): D-alanine-D-alanyl carrier protein ligase [K03367; EC 6.1.1.13]
dltB (SA268_0815): putative activated D-alanine transport protein [K03739]
dltC (SA268_0816): D-alanyl carrier protein [K14188; EC 6.1.1.13]
dltD (SA268_0817): putative lipoteichoic acid biosynthesis protein [K03740]
mprF (SA268_1257): putative membrane protein [K14205; EC 2.3.2.3]
arlS (SA268_1310): signal transduction histidine-protein kinase ArlS [K18940; EC 2.7.13.3]
arlR (SA268_1311): response regulator ArlR [K18941]
SA268_0835: hypothetical protein [K06347]
SA268_1649: NAD-dependent malic enzyme [K00027; EC 1.1.1.38]
lytS (SA268_0230): autolysin sensor kinase protein [K07704; EC 2.7.13.3]
lytR (SA268_0231): autolysin response regulator protein [K07705]
lrgA (SA268_0232): holin-like protein [K05338]
lrgB (SA268_0233): holin-like protein [K05339]
agrB (SA268_1947): putative autoinducer processing protein [K07813]
agrD (SA268_1948): autoinducer peptide precursor [K07800]
agrC (SA268_1949): autoinducer sensor AgrC [K07706; EC 2.7.13.3]
agrA (SA268_1950): accessory gene regulator protein A [K07707]
narG (SA268_2303): nitrate reductase alpha chain [K00370; EC 1.7.5.1, 1.7.99.-]
narH (SA268_2302): nitrate reductase beta chain [K00371; EC 1.7.5.1, 1.7.99.-]
narI (SA268_2300): putative nitrate reductase gamma chain [K00374; EC 1.7.5.1, 1.7.99.-]
narJ (SA268_2301): respiratory nitrate reductase delta chain [K00373]
uhpT (SA268_0191): putative sugar phosphate transport protein [K07784]
vraS (SA268_1881): histidine kinase sensor VraS [K07681; EC 2.7.13.3]
vraR (SA268_1880): response regulator VraR [K07694]
nreB (SA268_2298): roxygen sensor histidine kinase NreB [K07683; EC 2.7.13.3]
nreC (SA268_2297): oxygen regulatory protein NreC [K07696]
nreA (SA268_2299): nitrogen regulation-related protein NreA [K10851]
narT (SA268_2293): nitrite transport protein [K10850]
glnA (SA268_1201): glutamine synthetase [K01915; EC 6.3.1.2]
thl (SA268_0323): acetyl-CoA acetyltransferase [K00626; EC 2.3.1.9]
SA268_0529: putative ketoacyl-CoA thiolase [K00626; EC 2.3.1.9]
SA268_0194: putative lipoprotein [K25211]
SA268_0193: putative sensor kinase protein [K25212; EC 2.7.13.3]
SA268_0192: putative response regulator [K25213]
SA268_0974: putative cytochrome ubiquinol oxidase [K00425; EC 7.1.1.7]
SA268_0975: putative membrane protein [K00426; EC 7.1.1.7]
SA268_1877: low molecular weight phosphotyrosine protein phosphatase [K25307; EC 3.1.3.48]
capP (SA268_0143): capsular polysaccharide synthesis enzyme [K01791; EC 5.1.3.14]
mnaA (SA268_2024): UDP-GlcNAc 2-epimerase [K01791; EC 5.1.3.14]
capO (SA268_0142): capsular polysaccharide synthesis enzyme [K02472; EC 1.1.1.336]
